GCA_014131695.1 (dienerlab/2026_strain_course): glycogen degradation II
Organism: an organism or community that the file does not name
51 reactions and 4 genes.

1. ATP:D-fructose 6-phosphotransferase, EC 2.7.1.4
   ATP + D-Fructose => H+ + ADP + D-fructose-6-phosphate  (cytosol)

2. ITP:D-fructose 6-phosphotransferase, EC 2.7.1.1, 2.7.1.2
   ITP + D-Fructose => H+ + IDP + D-fructose-6-phosphate  (cytosol)

3. D-Ribose 1,5-phosphomutase, EC 5.4.2.2
   Ribose 1-phosphate <=> ribose-5-phosphate  (cytosol)
   Genes: CP036346_1_1524 or CP036346_1_2139

4. dATP:D-fructose 6-phosphotransferase, EC 2.7.1.1, 2.7.1.2
   D-Fructose + dATP => H+ + D-fructose-6-phosphate + dADP  (cytosol)

5. ATP:D-mannose 6-phosphotransferase, EC 2.7.1.1, 2.7.1.2
   ATP + D-Mannose => H+ + ADP + D-mannose-6-phosphate  (cytosol)

6. ITP:D-mannose 6-phosphotransferase, EC 2.7.1.1, 2.7.1.2
   ITP + D-Mannose => H+ + IDP + D-mannose-6-phosphate  (cytosol)

7. dATP:D-mannose 6-phosphotransferase, EC 2.7.1.1, 2.7.1.2
   dATP + D-Mannose => H+ + D-mannose-6-phosphate + dADP  (cytosol)

8. ATP:beta-D-glucose 6-phosphotransferase, EC 2.7.1.1, 2.7.1.2
   beta-D-Glucose + ATP => H+ + ADP + beta-D-Glucose 6-phosphate  (cytosol)

9. alpha-D-glucose 1,6-phosphomutase, EC 5.4.2.2
   Glucose-1-phosphate <=> beta-D-Glucose 6-phosphate  (cytosol)
   Genes: CP036346_1_2139

10. ATP:D-glucosamine 6-phosphotransferase, EC 2.7.1.1, 2.7.1.2
   ATP + GLUM => H+ + ADP + D-Glucosamine phosphate  (cytosol)

11. ITP:D-glucosamine 6-phosphotransferase, EC 2.7.1.1, 2.7.1.2
   ITP + GLUM => H+ + IDP + D-Glucosamine phosphate  (cytosol)

12. dATP:D-glucosamine 6-phosphotransferase, EC 2.7.1.1, 2.7.1.2
   dATP + GLUM => H+ + D-Glucosamine phosphate + dADP  (cytosol)

13. ATP:D-hexose 6-phosphotransferase, EC 2.7.1.1, 2.7.1.2
   ATP + D-Hexose => ADP + D-Hexose 6-phosphate  (cytosol)

14. ITP:D-hexose 6-phosphotransferase, EC 2.7.1.1, 2.7.1.2
   ITP + D-Hexose => IDP + D-Hexose 6-phosphate  (cytosol)

15. dATP:D-hexose 6-phosphotransferase, EC 2.7.1.1, 2.7.1.2
   dATP + D-Hexose => dADP + D-Hexose 6-phosphate  (cytosol)

16. ATP:D-hexose 6-phosphotransferase, EC 2.7.1.1, 2.7.1.2
   ATP + Sorbitol => H+ + ADP + Sorbitol 6-phosphate  (cytosol)

17. ITP:D-hexose 6-phosphotransferase, EC 2.7.1.1, 2.7.1.2
   ITP + Sorbitol => H+ + IDP + Sorbitol 6-phosphate  (cytosol)

18. dATP:D-hexose 6-phosphotransferase, EC 2.7.1.1, 2.7.1.2
   dATP + Sorbitol => H+ + dADP + Sorbitol 6-phosphate  (cytosol)

19. alpha-D-Hexose 1-phosphate 1,6-phosphomutase, EC 5.4.2.2
   alpha-D-Hexose 1-phosphate <=> alpha-D-Hexose 6-phosphate  (cytosol)
   Genes: CP036346_1_2139

20. Dextrin 6-alpha-D-glucanohydrolase, EC 3.2.1.33, 2.4.1.25
   H2O + Starch => D-Glucose + Amylose  (cytosol)
   Genes: CP036346_1_1582

21. ATP:D-glucose 6-phosphotransferase, EC 2.7.1.1, 2.7.1.2
   D-Glucose + ATP => H+ + ADP + D-glucose-6-phosphate  (cytosol)

22. alpha-D-Glucose 1-phosphate 1,6-phosphomutase, EC 5.4.2.2
   Glucose-1-phosphate <=> D-glucose-6-phosphate  (cytosol)
   Genes: CP036346_1_2139

23. ITP:D-glucose 6-phosphotransferase, EC 2.7.1.1, 2.7.1.2
   D-Glucose + ITP => H+ + D-glucose-6-phosphate + IDP  (cytosol)

24. dATP:D-glucose 6-phosphotransferase, EC 2.7.1.1, 2.7.1.2
   D-Glucose + dATP => H+ + D-glucose-6-phosphate + dADP  (cytosol)

25. Amylomaltase (maltotriose), EC 2.4.1.25
   Maltose + Amylotriose <=> D-Glucose + Maltotetraose  (cytosol)
   Genes: CP036346_1_1582

26. Amylomaltase (maltotetraose), EC 2.4.1.25
   Maltose + Maltotetraose <=> D-Glucose + Maltopentaose  (cytosol)
   Genes: CP036346_1_1582

27. Amylomaltase (maltopentaose), EC 2.4.1.25
   Maltose + Maltopentaose <=> D-Glucose + Maltohexaose  (cytosol)
   Genes: CP036346_1_1582

28. Amylomaltase (maltohexaose), EC 2.4.1.25
   Maltose + Maltohexaose <=> D-Glucose + Maltoheptaose  (cytosol)
   Genes: CP036346_1_1582

29. 1,4-alpha-D-Glucan:orthophosphate alpha-D-glucosyltransferase, EC 2.4.1.1
   Phosphate + Starch => Glucose-1-phosphate + Amylose  (cytosol)
   Genes: CP036346_1_2134

30. glycogen phosphorylase, EC 2.4.1.1
   Phosphate + branching glycogen <=> Glucose-1-phosphate + glycogen(n-1)branch  (cytosol)
   Genes: CP036346_1_2134

31. ITP:D-glucose 6-phosphotransferase, EC 2.7.1.1, 2.7.1.2
   beta-D-Glucose + ITP => H+ + IDP + beta-D-Glucose 6-phosphate  (cytosol)

32. ATP:D-fructose 6-phosphotransferase, EC 2.7.1.4
   ATP + D-Fructose => H+ + ADP + 6-O-phosphonato-beta-D-fructofuranose  (cytosol)

33. ITP:D-fructose 6-phosphotransferase, EC 2.7.1.1, 2.7.1.2
   ITP + D-Fructose => H+ + IDP + 6-O-phosphonato-beta-D-fructofuranose  (cytosol)

34. D-Ribose 1,5-phosphomutase, EC 5.4.2.2
   Ribose 1-phosphate <=> alpha-D-Ribose 5-phosphate  (cytosol)
   Genes: CP036346_1_1524 or CP036346_1_2139

35. dATP:D-glucose 6-phosphotransferase, EC 2.7.1.1, 2.7.1.2
   beta-D-Glucose + dATP => H+ + dADP + beta-D-Glucose 6-phosphate  (cytosol)

36. dATP:D-fructose 6-phosphotransferase, EC 2.7.1.1, 2.7.1.2
   D-Fructose + dATP => H+ + dADP + 6-O-phosphonato-beta-D-fructofuranose  (cytosol)

37. ATP:D-mannose 6-phosphotransferase, EC 2.7.1.1, 2.7.1.2
   ATP + ALPHA-D-MANNOSE => H+ + ADP + D-mannose-6-phosphate  (cytosol)

38. ATP:D-mannose 6-phosphotransferase, EC 2.7.1.1, 2.7.1.2
   ATP + beta-D-Mannose => H+ + ADP + D-mannose-6-phosphate  (cytosol)

39. ITP:D-mannose 6-phosphotransferase, EC 2.7.1.1, 2.7.1.2
   ITP + ALPHA-D-MANNOSE => H+ + IDP + D-mannose-6-phosphate  (cytosol)

40. ITP:D-mannose 6-phosphotransferase, EC 2.7.1.1, 2.7.1.2
   ITP + beta-D-Mannose => H+ + IDP + D-mannose-6-phosphate  (cytosol)

41. dATP:D-mannose 6-phosphotransferase, EC 2.7.1.1, 2.7.1.2
   dATP + ALPHA-D-MANNOSE => H+ + D-mannose-6-phosphate + dADP  (cytosol)

42. dATP:D-mannose 6-phosphotransferase, EC 2.7.1.1, 2.7.1.2
   dATP + beta-D-Mannose => H+ + D-mannose-6-phosphate + dADP  (cytosol)

43. ATP:D-glucosamine 6-phosphotransferase, EC 2.7.1.1, 2.7.1.2
   ATP + beta-D-Glucosamine => H+ + ADP + D-Glucosamine phosphate  (cytosol)

44. ITP:D-glucosamine 6-phosphotransferase, EC 2.7.1.1, 2.7.1.2
   ITP + beta-D-Glucosamine => H+ + IDP + D-Glucosamine phosphate  (cytosol)

45. dATP:D-glucosamine 6-phosphotransferase, EC 2.7.1.1, 2.7.1.2
   dATP + beta-D-Glucosamine => H+ + D-Glucosamine phosphate + dADP  (cytosol)

46. ATP:D-fructose 6-phosphotransferase, EC 2.7.1.4
   ATP + FRUCTOSE => H+ + ADP + 6-O-phosphonato-beta-D-fructofuranose  (cytosol)

47. R06158, EC 3.2.1.33, 2.4.1.25
   H2O + Dextrin => Amylose + ALPHA-D-GLUCOSE  (cytosol)
   Genes: CP036346_1_1582

48. ITP:D-glucose 6-phosphotransferase, EC 2.7.1.1, 2.7.1.2
   ITP + ALPHA-D-GLUCOSE => H+ + IDP + 6-O-phosphonato-alpha-D-glucopyranose  (cytosol)

49. dATP:D-glucose 6-phosphotransferase, EC 2.7.1.1, 2.7.1.2
   dATP + ALPHA-D-GLUCOSE => H+ + dADP + 6-O-phosphonato-alpha-D-glucopyranose  (cytosol)

50. ATP:alpha-D-glucose 6-phosphotransferase, EC 2.7.1.1, 2.7.1.2
   ATP + ALPHA-D-GLUCOSE => H+ + ADP + 6-O-phosphonato-alpha-D-glucopyranose  (cytosol)

51. R06185, EC 2.4.1.1
   Phosphate + Dextrin => Glucose-1-phosphate + Amylose  (cytosol)
   Genes: CP036346_1_2134

Genes: CP036346_1_2139, CP036346_1_1524, CP036346_1_1582, CP036346_1_2134